Valine, leucine, and isoleucine metabolism in an organism or community that the file does not name
Subsystem of SRR9205709.asm1 (Gibbons-Lab/2021_microbiome_course_data), a genome-scale metabolic model of an organism or community that the file does not name. It holds 22 reactions and 23 genes.
The model file names no subsystems; reactions are grouped by the subsystem or pathway that their identifiers have in BiGG, VMH, KEGG or MetaCyc, so a group may be only a fragment of its pathway.

reaction | equation | compartment | EC | gene rule | PMID
L 3 aminoisobutyrate transaminase | L-Alanine + (S)-Methylmalonate semialdehyde ⇌ L-3-Amino-isobutanoate + Pyruvate | cytosol | - | k141_36_97 | -
2-aceto-2-hydroxybutanoate synthase | 2-Oxobutanoate + H+ + Pyruvate → (S)-2-Aceto-2-hydroxybutanoate + CO2 | cytosol | 2.2.1.6 | k141_119_61 or k141_32_143 or k141_45_68 or (k141_119_61 and k141_38_205) or (k141_32_143 and k141_38_205) | -
Ketol-acid reductoisomerase (2-Acetolactate) | (S)-2-Aceto-2-hydroxybutanoate + H+ + NADPH ⇌ (R)-2,3-Dihydroxy-3-methylpentanoate + NADP+ | cytosol | 1.1.1.86 | k141_32_140 | -
Dihydroxy-acid dehydratase (2,3-dihydroxy-3-methylpentanoate) | (R)-2,3-Dihydroxy-3-methylpentanoate → (S)-3-Methyl-2-oxopentanoate + H2O | cytosol | 4.2.1.9 | k141_32_144 | -
Isoleucine transaminase | 2-Oxoglutarate + L-Isoleucine ⇌ (S)-3-Methyl-2-oxopentanoate + L-Glutamate | cytosol | 2.6.1.42 | k141_57_270 | -
Leucine transaminase | 2-Oxoglutarate + L-Leucine ⇌ 4-Methyl-2-oxopentanoate + L-Glutamate | cytosol | 2.6.1.42, 2.6.1.6, 2.6.1.67 | k141_57_270 | -
Leucine transaminase (irreversible) | 4-Methyl-2-oxopentanoate + L-Glutamate → 2-Oxoglutarate + L-Leucine | cytosol | 2.6.1.42, 2.6.1.6, 2.6.1.67 | k141_57_229 | -
Valine transaminase | 2-Oxoglutarate + L-Valine ⇌ 3-Methyl-2-oxobutanoate + L-Glutamate | cytosol | 2.6.1.42, 2.6.1.6 | k141_57_270 or k141_91_42 | -
2-isopropylmalate synthase | 3-Methyl-2-oxobutanoate + Acetyl-CoA + H2O → 3-Carboxy-3-hydroxy-4-methylpentanoate + CoA + H+ | cytosol | 2.3.3.13 | k141_67_2 or k141_67_5 | -
2-isopropylmalate hydratase | 2-Isopropylmaleate + H2O ⇌ 3-Carboxy-3-hydroxy-4-methylpentanoate | cytosol | 4.2.1.33 | k141_67_3 or k141_67_4 or (k141_67_3 and k141_67_4) | -
Valine-pyruvate aminotransferase | 3-Methyl-2-oxobutanoate + L-Alanine ⇌ Pyruvate + L-Valine | cytosol | 2.6.1.66 | k141_62_227 or k141_98_23 | -
Acetolactate synthase | H+ + 2 Pyruvate → (S)-2-Acetolactate + CO2 | cytosol | 2.2.1.6 | k141_119_61 or k141_32_143 or k141_45_68 or (k141_119_61 and k141_38_205) or (k141_32_143 and k141_38_205) | -
Ketol-acid reductoisomerase (2,3-dihydroxy-3-methylbutanoate) | (R)-2,3-Dihydroxy-3-methylbutanoate + NADP+ ⇌ (S)-2-Acetolactate + H+ + NADPH | cytosol | 1.1.1.383, 1.1.1.86 | k141_32_140 | -
Dihydroxy-acid dehydratase (2,3-dihydroxy-3-methylbutanoate) | (R)-2,3-Dihydroxy-3-methylbutanoate → 3-Methyl-2-oxobutanoate + H2O | cytosol | 4.2.1.9 | k141_32_144 | -
IBHH | 2 methylbutyraldehyde + NADH ⇌ H+ + Isobutanol + NAD+ | cytosol | - | k141_62_281 | -
3-isopropylmalate dehydrogenase | 3-Carboxy-2-hydroxy-4-methylpentanoate + NAD+ → 3-Carboxy-4-methyl-2-oxopentanoate + H+ + NADH | cytosol | 1.1.1.85 | k141_32_136 or k141_67_6 | -
2-Oxo-4-methyl-3-carboxypentanoate decarboxylation | 3-Carboxy-4-methyl-2-oxopentanoate + H+ → 4-Methyl-2-oxopentanoate + CO2 | cytosol | 1.1.1.85 | k141_32_136 or k141_67_6 (can also be spontaneous) | -
3-isopropylmalate dehydratase | 3-Carboxy-2-hydroxy-4-methylpentanoate ⇌ 2-Isopropylmaleate + H2O | cytosol | 4.2.1.33 | k141_67_3 or k141_67_4 or (k141_67_3 and k141_67_4) | -
Isovaleryl CoA synthetase | 3-Methylbutanoic acid + ATP + CoA → AMP + Isovaleryl-CoA + Diphosphate | cytosol | - | k141_4_421 | -
MB2CFO | FAD + 2-methylbutanoyl-CoA → Trans-2-Methylbut-2-enoyl-CoA + FADH2 + 4 H+ | cytosol | - | k141_119_50 | -
L-threonine deaminase | L-Threonine → 2-Oxobutanoate + Ammonium | cytosol | 4.3.1.19 | k141_32_143 or k141_45_87 or k141_68_88 | -
Isoleucine biosynthesi step i | 2-Oxobutanoate + Hydroxy ethyl Thiamin diphosphate → (S)-2-Aceto-2-hydroxybutanoate + Thiamine diphosphate | cytosol | - | k141_32_143 | -